pyrimidine deoxyribonucleotide phosphorylation in Faecalibacterium taiwanense
Subsystem of faecalibacterium_taiwanense (brovolia/bacmodel), a genome-scale metabolic model of Faecalibacterium taiwanense. It holds 15 reactions and 2 genes.

1. ATP:2'-deoxy-5-hydroxymethylcytidine-5'-diphosphate phosphotransferase, EC 2.7.4.6
   ATP + 2'-Deoxy-5-hydroxymethylcytidine-5'-diphosphate <=> ADP + 2'-Deoxy-5-hydroxymethylcytidine-5'-triphosphate  (cytosol)
   Genes: scaffold5_size311984_64

2. ATP:UDP phosphotransferase, EC 2.7.4.6
   ATP + UDP <=> ADP + UTP  (cytosol)
   Genes: scaffold5_size311984_64

3. ATP:UMP phosphotransferase, EC 2.7.4.22, 2.7.4.14
   H+ + ATP + UMP <=> ADP + UDP  (cytosol)
   Genes: scaffold7_size177181_49

4. ATP:GDP phosphotransferase, EC 2.7.4.6
   ATP + GDP <=> ADP + GTP  (cytosol)
   Genes: scaffold5_size311984_64

5. ATP:nucleoside-diphosphate phosphotransferase, EC 2.7.4.6
   ATP + NDP <=> ADP + NTP  (cytosol)
   Genes: scaffold5_size311984_64

6. ATP:CMP phosphotransferase, EC 2.7.4.22, 2.7.4.14
   H+ + ATP + CMP => ADP + CDP  (cytosol)
   Genes: scaffold7_size177181_49

7. ATP:CDP phosphotransferase, EC 2.7.4.6
   ATP + CDP <=> ADP + CTP  (cytosol)
   Genes: scaffold5_size311984_64

8. ATP:IDP phosphotransferase, EC 2.7.4.6
   ATP + IDP <=> ADP + ITP  (cytosol)
   Genes: scaffold5_size311984_64

9. ATP:dADP phosphotransferase, EC 2.7.4.6
   ATP + dADP <=> ADP + dATP  (cytosol)
   Genes: scaffold5_size311984_64

10. ATP:dCMP phosphotransferase, EC 2.7.4.22, 2.7.4.14
   H+ + ATP + dCMP <=> ADP + dCDP  (cytosol)
   Genes: scaffold7_size177181_49

11. ATP:dCDP phosphotransferase, EC 2.7.4.6
   ATP + dCDP <=> ADP + dCTP  (cytosol)
   Genes: scaffold5_size311984_64

12. ATP:dGDP phosphotransferase, EC 2.7.4.6
   ATP + dGDP <=> ADP + dGTP  (cytosol)
   Genes: scaffold5_size311984_64

13. ATP:dTDP phosphotransferase, EC 2.7.4.6
   ATP + dTDP <=> ADP + TTP  (cytosol)
   Genes: scaffold5_size311984_64

14. ATP:dUDP phosphotransferase, EC 2.7.4.6
   ATP + dUDP <=> ADP + dUTP  (cytosol)
   Genes: scaffold5_size311984_64

15. ATP:dIDP phosphotransferase, EC 2.7.4.6
   ATP + dIDP <=> ADP + dITP  (cytosol)
   Genes: scaffold5_size311984_64